# 2-Oxocarboxylic acid metabolism - Citrobacter koseri
KEGG pathway cko01210
Organism: Citrobacter koseri (Prokaryotes > Bacteria > Enterobacteria > Citrobacter)
Projected from a reference pathway through KEGG orthologs, so not all of it need apply to this organism.
Class: Pathway map

Valine/isoleucine biosynthesis, pyruvate => valine / 2-oxobutanoate => isoleucine (module M00019, complete in this genome)
Step 1: Pyruvate => (S)-2-Acetolactate. (S)-2-Acetolactate + CO2 <=> 2 Pyruvate (R00226, EC 2.2.1.6). Catalysed by acetolactate synthase I/II/III large subunit: CKO_00013, CKO_00107, CKO_03301; acetolactate synthase I/III small subunit: CKO_00011, CKO_03300; acetolactate synthase II small subunit: CKO_00108.
Step 2: (S)-2-Acetolactate <=> 3-Hydroxy-3-methyl-2-oxobutanoic acid (R05071, EC 1.1.1.86). Catalysed by ketol-acid reductoisomerase: CKO_00113.
Step 3: 3-Hydroxy-3-methyl-2-oxobutanoic acid => (R)-2,3-Dihydroxy-3-methylbutanoate. (R)-2,3-Dihydroxy-3-methylbutanoate + NADP+ <=> 3-Hydroxy-3-methyl-2-oxobutanoic acid + NADPH + H+ (R04440, EC 1.1.1.86). Catalysed by ketol-acid reductoisomerase: CKO_00113.
Alternative to steps 2-3: (S)-2-Acetolactate => (R)-2,3-Dihydroxy-3-methylbutanoate. (R)-2,3-Dihydroxy-3-methylbutanoate + NADP+ <=> (S)-2-Acetolactate + NADPH + H+ (R04439, EC 1.1.1.86). Catalysed by ketol-acid reductoisomerase: CKO_00113.
Step 4: (R)-2,3-Dihydroxy-3-methylbutanoate => 3-Methyl-2-oxobutanoic acid. (R)-2,3-Dihydroxy-3-methylbutanoate <=> 3-Methyl-2-oxobutanoic acid + H2O (R04441, EC 4.2.1.9). Catalysed by dihydroxy-acid dehydratase: CKO_00110.
Step 5: 3-Methyl-2-oxobutanoic acid <=> L-Valine. L-Valine + 2-Oxoglutarate <=> 3-Methyl-2-oxobutanoic acid + L-Glutamate (R01214, EC 2.6.1.42). Catalysed by branched-chain amino acid aminotransferase: CKO_00109.
Step 6: New starting compound: 2-Oxobutanoate => (S)-2-Aceto-2-hydroxybutanoate. Pyruvate + 2-Oxobutanoate <=> (S)-2-Aceto-2-hydroxybutanoate + CO2 (R08648, EC 2.2.1.6). Catalysed by acetolactate synthase I/II/III large subunit: CKO_00013, CKO_00107, CKO_03301; acetolactate synthase I/III small subunit: CKO_00011, CKO_03300; acetolactate synthase II small subunit: CKO_00108.
Step 7: (S)-2-Aceto-2-hydroxybutanoate <=> (R)-3-Hydroxy-3-methyl-2-oxopentanoate (R05069, EC 1.1.1.86). Catalysed by ketol-acid reductoisomerase: CKO_00113.
Step 8: (R)-3-Hydroxy-3-methyl-2-oxopentanoate => (R)-2,3-Dihydroxy-3-methylpentanoate. (R)-2,3-Dihydroxy-3-methylpentanoate + NADP+ <=> (R)-3-Hydroxy-3-methyl-2-oxopentanoate + NADPH + H+ (R05068, EC 1.1.1.86). Catalysed by ketol-acid reductoisomerase: CKO_00113.
Step 9: (R)-2,3-Dihydroxy-3-methylpentanoate => (S)-3-Methyl-2-oxopentanoic acid. (R)-2,3-Dihydroxy-3-methylpentanoate <=> (S)-3-Methyl-2-oxopentanoic acid + H2O (R05070, EC 4.2.1.9). Catalysed by dihydroxy-acid dehydratase: CKO_00110.
Step 10: (S)-3-Methyl-2-oxopentanoic acid <=> L-Isoleucine. L-Isoleucine + 2-Oxoglutarate <=> (S)-3-Methyl-2-oxopentanoic acid + L-Glutamate (R02199, EC 2.6.1.42). Catalysed by branched-chain amino acid aminotransferase: CKO_00109.

Citrate cycle, first carbon oxidation, oxaloacetate => 2-oxoglutarate (module M00010, complete in this genome)
Step 1: Oxaloacetate + Acetyl-CoA => Citrate. Citrate + CoA <=> Acetyl-CoA + H2O + Oxaloacetate (R00351, EC 2.3.3.1, 2.3.3.5). Catalysed by citrate synthase: CKO_02439; 2-methylcitrate synthase: CKO_02829.
Step 2: Citrate => Isocitrate. Citrate <=> cis-Aconitate + H2O (R01325, EC 4.2.1.3). Catalysed by aconitate hydratase 2 / 2-methylisocitrate dehydratase: CKO_03252; aconitate hydratase A / 2-methylisocitrate dehydratase: CKO_01358. Then: Isocitrate <=> cis-Aconitate + H2O (R01900, EC 4.2.1.3). Catalysed by aconitate hydratase 2 / 2-methylisocitrate dehydratase: CKO_03252; aconitate hydratase A / 2-methylisocitrate dehydratase: CKO_01358. Alternatively: Citrate <=> Isocitrate (R01324, EC 4.2.1.3). Catalysed by aconitate hydratase 2 / 2-methylisocitrate dehydratase: CKO_03252; aconitate hydratase A / 2-methylisocitrate dehydratase: CKO_01358.
Step 3: Isocitrate => 2-Oxoglutarate. Isocitrate + NADP+ <=> Oxalosuccinate + NADPH + H+ (R01899, EC 1.1.1.42). Catalysed by isocitrate dehydrogenase: CKO_01835. Then: Oxalosuccinate <=> 2-Oxoglutarate + CO2 (R00268, EC 1.1.1.42). Catalysed by isocitrate dehydrogenase: CKO_01835. Alternatively: Isocitrate + NADP+ <=> 2-Oxoglutarate + CO2 + NADPH + H+ (R00267, EC 1.1.1.42). Catalysed by isocitrate dehydrogenase: CKO_01835.

Ornithine biosynthesis, glutamate => ornithine (module M00028, complete in this genome)
Step 1: L-Glutamate => N-Acetyl-L-glutamate. Acetyl-CoA + L-Glutamate <=> CoA + N-Acetyl-L-glutamate (R00259, EC 2.3.1.1). Catalysed by amino-acid N-acetyltransferase: CKO_04183.
Step 2: N-Acetyl-L-glutamate => N-Acetyl-L-glutamate 5-phosphate. ATP + N-Acetyl-L-glutamate <=> ADP + N-Acetyl-L-glutamate 5-phosphate (R02649, EC 2.7.2.8). Catalysed by acetylglutamate kinase: CKO_03035.
Step 3: N-Acetyl-L-glutamate 5-phosphate => N-Acetyl-L-glutamate 5-semialdehyde. N-Acetyl-L-glutamate 5-semialdehyde + Orthophosphate + NADP+ <=> N-Acetyl-L-glutamate 5-phosphate + NADPH + H+ (R03443, EC 1.2.1.38). Catalysed by N-acetyl-gamma-glutamyl-phosphate reductase: CKO_03036.
Step 4: N-Acetyl-L-glutamate 5-semialdehyde => N-Acetylornithine. N-Acetylornithine + 2-Oxoglutarate <=> N-Acetyl-L-glutamate 5-semialdehyde + L-Glutamate (R02283, EC 2.6.1.11). Catalysed by acetylornithine/N-succinyldiaminopimelate aminotransferase: CKO_04780.
Step 5: N-Acetylornithine => L-Ornithine. N-Acetylornithine + H2O <=> Acetate + L-Ornithine (R00669, EC 3.5.1.16). Catalysed by acetylornithine deacetylase: CKO_03037.

Leucine biosynthesis, 2-oxoisovalerate => 2-oxoisocaproate (module M00432, complete in this genome)
Step 1: 3-Methyl-2-oxobutanoic acid + Acetyl-CoA => alpha-Isopropylmalate. alpha-Isopropylmalate + CoA <=> Acetyl-CoA + 3-Methyl-2-oxobutanoic acid + H2O (R01213, EC 2.3.3.13). Catalysed by 2-isopropylmalate synthase: CKO_03304.
Step 2: alpha-Isopropylmalate => (2R,3S)-3-Isopropylmalate. alpha-Isopropylmalate <=> 2-Isopropylmaleate + H2O (R03968, EC 4.2.1.33). Catalysed by 3-isopropylmalate/(R)-2-methylmalate dehydratase large subunit: CKO_03306; 3-isopropylmalate/(R)-2-methylmalate dehydratase small subunit: CKO_03307. Then: (2R,3S)-3-Isopropylmalate <=> 2-Isopropylmaleate + H2O (R04001, EC 4.2.1.33). Catalysed by 3-isopropylmalate/(R)-2-methylmalate dehydratase large subunit: CKO_03306; 3-isopropylmalate/(R)-2-methylmalate dehydratase small subunit: CKO_03307.
Step 3: (2R,3S)-3-Isopropylmalate => 4-Methyl-2-oxopentanoate. (2R,3S)-3-Isopropylmalate + NAD+ <=> (2S)-2-Isopropyl-3-oxosuccinate + NADH + H+ (R04426, EC 1.1.1.85). Catalysed by 3-isopropylmalate dehydrogenase: CKO_03305. Then: 4-Methyl-2-oxopentanoate + CO2 <=> (2S)-2-Isopropyl-3-oxosuccinate (R01652). Non-enzymatic.

Pyruvate oxidation, pyruvate => acetyl-CoA (module M00307, complete in this genome)
Step 1: Pyruvate + Thiamin diphosphate => 2-(alpha-Hydroxyethyl)thiamine diphosphate. Pyruvate + Thiamin diphosphate <=> 2-(alpha-Hydroxyethyl)thiamine diphosphate + CO2 (R00014, EC 1.2.4.1, 2.2.1.6). Catalysed by pyruvate dehydrogenase E1 component: CKO_03259; acetolactate synthase I/II/III large subunit: CKO_00013, CKO_00107, CKO_03301; acetolactate synthase I/III small subunit: CKO_00011, CKO_03300; acetolactate synthase II small subunit: CKO_00108.
Step 2: 2-(alpha-Hydroxyethyl)thiamine diphosphate + Enzyme N6-(lipoyl)lysine <=> [Dihydrolipoyllysine-residue acetyltransferase] S-acetyldihydrolipoyllysine + Thiamin diphosphate (R03270, EC 1.2.4.1). Catalysed by pyruvate dehydrogenase E1 component: CKO_03259.
Step 3: [Dihydrolipoyllysine-residue acetyltransferase] S-acetyldihydrolipoyllysine => Acetyl-CoA + Enzyme N6-(dihydrolipoyl)lysine. Acetyl-CoA + Enzyme N6-(dihydrolipoyl)lysine <=> CoA + [Dihydrolipoyllysine-residue acetyltransferase] S-acetyldihydrolipoyllysine (R02569, EC 2.3.1.12). Catalysed by pyruvate dehydrogenase E2 component (dihydrolipoyllysine-residue acetyltransferase): CKO_03258.
Alternative to steps 1-3: Pyruvate => Acetyl-CoA. Pyruvate + CoA + NAD+ <=> Acetyl-CoA + CO2 + NADH + H+ (R00209, EC 1.2.1.104). Catalysed by pyruvate dehydrogenase E1 component: CKO_03259; dihydrolipoyl dehydrogenase: CKO_03256, CKO_03852; pyruvate dehydrogenase E2 component (dihydrolipoyllysine-residue acetyltransferase): CKO_03258. Alternatively: 2 Reduced ferredoxin + Acetyl-CoA + CO2 + 2 H+ <=> 2 Oxidized ferredoxin + Pyruvate + CoA (R01196, EC 1.2.7.1). Catalysed by pyruvate-ferredoxin/flavodoxin oxidoreductase: CKO_01425. Alternatively: Pyruvate + CoA + Oxidized flavodoxin <=> Acetyl-CoA + CO2 + Reduced flavodoxin (R10866, EC 1.2.8.1). Catalysed by pyruvate-ferredoxin/flavodoxin oxidoreductase: CKO_01425.
Step 4: Enzyme N6-(dihydrolipoyl)lysine => Enzyme N6-(lipoyl)lysine. Enzyme N6-(dihydrolipoyl)lysine + NAD+ <=> Enzyme N6-(lipoyl)lysine + NADH + H+ (R07618, EC 1.8.1.4). Catalysed by dihydrolipoyl dehydrogenase: CKO_03256, CKO_03852.

Isoleucine biosynthesis, pyruvate => 2-oxobutanoate (module M00535, partly present)
Step 1: Pyruvate => (R)-2-Methylmalate. Reaction R07399. No gene is listed for this step.
Step 2: (R)-2-Methylmalate => 2-Methylmaleate. (R)-2-Methylmalate <=> 2-Methylmaleate + H2O (R03896, EC 4.2.1.35). Catalysed by 3-isopropylmalate/(R)-2-methylmalate dehydratase large subunit: CKO_03306; 3-isopropylmalate/(R)-2-methylmalate dehydratase small subunit: CKO_03307.
Step 3: 2-Methylmaleate => D-erythro-3-Methylmalate. 2-Methylmaleate + H2O <=> D-erythro-3-Methylmalate (R03898, EC 4.2.1.35). Catalysed by 3-isopropylmalate/(R)-2-methylmalate dehydratase large subunit: CKO_03306; 3-isopropylmalate/(R)-2-methylmalate dehydratase small subunit: CKO_03307.
Step 4: D-erythro-3-Methylmalate => 2-Oxobutanoate. 2-Oxobutanoate + CO2 + NADH + H+ <=> D-erythro-3-Methylmalate + NAD+ (R00994, EC 1.1.1.85). Catalysed by 3-isopropylmalate dehydrogenase: CKO_03305.

Further reactions
L-Aspartate => 4-Phospho-L-aspartate. ATP + L-Aspartate <=> ADP + 4-Phospho-L-aspartate (R00480, EC 2.7.2.4). Catalysed by aspartate kinase: CKO_03894.
4-Phospho-L-aspartate => L-Aspartate 4-semialdehyde. L-Aspartate 4-semialdehyde + Orthophosphate + NADP+ <=> 4-Phospho-L-aspartate + NADPH + H+ (R02291, EC 1.2.1.11). Catalysed by aspartate-semialdehyde dehydrogenase: CKO_04853.
2-Oxoglutarate <=> L-Glutamate. L-Alanine + 2-Oxoglutarate <=> Pyruvate + L-Glutamate (R00258, EC 2.6.1.2). Catalysed by alanine-synthesizing transaminase: CKO_00505.
Links 2-Oxoglutarate + L-Phenylalanine and L-Glutamate + Phenylpyruvate. L-Phenylalanine + 2-Oxoglutarate <=> Phenylpyruvate + L-Glutamate (R00694, EC 2.6.1.1). Catalysed by aspartate aminotransferase: CKO_02139.
Links 2-Oxoglutarate + L-Tyrosine and L-Glutamate + 3-(4-Hydroxyphenyl)pyruvate. L-Tyrosine + 2-Oxoglutarate <=> 3-(4-Hydroxyphenyl)pyruvate + L-Glutamate (R00734, EC 2.6.1.1). Catalysed by aspartate aminotransferase: CKO_02139.
2-Oxoglutarate => Succinyl-CoA. 2-Oxoglutarate + CoA + NAD+ <=> Succinyl-CoA + CO2 + NADH + H+ (R08549, EC 1.2.1.105). Catalysed by 2-oxoglutarate dehydrogenase E1 component: CKO_02434, CKO_03854; dihydrolipoyl dehydrogenase: CKO_03256, CKO_03852; 2-oxoglutarate dehydrogenase E2 component (dihydrolipoamide succinyltransferase): CKO_02433, CKO_03853.
2-Oxoadipate => Glutaryl-CoA. 2-Oxoadipate + CoA + NAD+ <=> Glutaryl-CoA + CO2 + NADH + H+ (R01933, EC 1.2.1.-). Catalysed by dihydrolipoyl dehydrogenase: CKO_03256, CKO_03852; 2-oxoglutarate dehydrogenase E2 component (dihydrolipoamide succinyltransferase): CKO_02433, CKO_03853.
3-Methyl-2-oxobutanoic acid => 2-Methylpropanoyl-CoA. 3-Methyl-2-oxobutanoic acid + CoA + NAD+ <=> 2-Methylpropanoyl-CoA + CO2 + NADH + H+ (R01210, EC 1.2.1.25). Catalysed by dihydrolipoyl dehydrogenase: CKO_03256, CKO_03852.
2-Oxobutanoate <=> (S)-2-Aminobutanoate. (S)-2-Aminobutanoate + 2-Oxoglutarate <=> 2-Oxobutanoate + L-Glutamate (R10991, EC 2.6.1.42). Catalysed by branched-chain amino acid aminotransferase: CKO_00109.
(S)-3-Methyl-2-oxopentanoic acid => (S)-2-Methylbutanoyl-CoA. (S)-3-Methyl-2-oxopentanoic acid + CoA + NAD+ <=> (S)-2-Methylbutanoyl-CoA + CO2 + NADH + H+ (R03171, EC 1.2.1.25). Catalysed by dihydrolipoyl dehydrogenase: CKO_03256, CKO_03852.
Oxaloacetate <=> L-Aspartate. L-Aspartate + 2-Oxoglutarate <=> Oxaloacetate + L-Glutamate (R00355, EC 2.6.1.1). Catalysed by aspartate aminotransferase: CKO_02139.
alpha-Isopropylmalate => (2R,3S)-3-Isopropylmalate. (2R,3S)-3-Isopropylmalate <=> alpha-Isopropylmalate (R10170, EC 4.2.1.33). Catalysed by 3-isopropylmalate/(R)-2-methylmalate dehydratase large subunit: CKO_03306; 3-isopropylmalate/(R)-2-methylmalate dehydratase small subunit: CKO_03307.
(2R,3S)-3-Isopropylmalate => 4-Methyl-2-oxopentanoate. (2R,3S)-3-Isopropylmalate + NAD+ <=> 4-Methyl-2-oxopentanoate + CO2 + NADH + H+ (R10052, EC 1.1.1.85). Catalysed by 3-isopropylmalate dehydrogenase: CKO_03305.
4-Methyl-2-oxopentanoate <=> L-Leucine. L-Leucine + 2-Oxoglutarate <=> 4-Methyl-2-oxopentanoate + L-Glutamate (R01090, EC 2.6.1.42). Catalysed by branched-chain amino acid aminotransferase: CKO_00109.
4-Methyl-2-oxopentanoate => 3-Methylbutanoyl-CoA. 4-Methyl-2-oxopentanoate + CoA + NAD+ <=> 3-Methylbutanoyl-CoA + CO2 + NADH + H+ (R01651, EC 1.2.1.25). Catalysed by dihydrolipoyl dehydrogenase: CKO_03256, CKO_03852.
2-(2'-Methylthio)ethylmalic acid <=> 3-(2'-Methylthio)ethylmalic acid (R08620, EC 4.2.1.170). Catalysed by 3-isopropylmalate/(R)-2-methylmalate dehydratase large subunit: CKO_03306.
Links 2-Oxo-5-methylthiopentanoic acid and Homomethionine. 2-Oxo-5-methylthiopentanoic acid + L-Amino acid <=> Homomethionine + 2-Oxo acid (R08622, EC 2.6.1.-). Catalysed by branched-chain amino acid aminotransferase: CKO_00109.
2-(3'-Methylthio)propylmalic acid <=> 3-(3'-Methylthio)propylmalic acid (R08624, EC 4.2.1.170). Catalysed by 3-isopropylmalate/(R)-2-methylmalate dehydratase large subunit: CKO_03306.
Links 2-Oxo-6-methylthiohexanoic acid and Dihomomethionine. 2-Oxo-6-methylthiohexanoic acid + L-Amino acid <=> Dihomomethionine + 2-Oxo acid (R08626, EC 2.6.1.-). Catalysed by branched-chain amino acid aminotransferase: CKO_00109.
2-(4'-Methylthio)butylmalic acid <=> 3-(4'-Methylthio)butylmalic acid (R08628, EC 4.2.1.170). Catalysed by 3-isopropylmalate/(R)-2-methylmalate dehydratase large subunit: CKO_03306.
2-(5'-Methylthio)pentylmalic acid <=> 3-(5'-Methylthio)pentylmalic acid (R08634, EC 4.2.1.170). Catalysed by 3-isopropylmalate/(R)-2-methylmalate dehydratase large subunit: CKO_03306.
2-(6'-Methylthio)hexylmalic acid <=> 3-(6'-Methylthio)hexylmalic acid (R08641, EC 4.2.1.170). Catalysed by 3-isopropylmalate/(R)-2-methylmalate dehydratase large subunit: CKO_03306.
2-(7'-Methylthio)heptylmalic acid <=> 3-(7'-Methylthio)heptylmalic acid (R08645, EC 4.2.1.170). Catalysed by 3-isopropylmalate/(R)-2-methylmalate dehydratase large subunit: CKO_03306.

Modules complete in this genome
Valine/isoleucine biosynthesis, pyruvate => valine / 2-oxobutanoate => isoleucine (M00019)
Ornithine biosynthesis, glutamate => ornithine (M00028)
Citrate cycle, first carbon oxidation, oxaloacetate => 2-oxoglutarate (M00010)
Citrate cycle, second carbon oxidation, 2-oxoglutarate => oxaloacetate (M00011)
Leucine biosynthesis, 2-oxoisovalerate => 2-oxoisocaproate (M00432)
Pyruvate oxidation, pyruvate => acetyl-CoA (M00307)
